Porphyrin metabolism in an organism or community that the file does not name
Subsystem of Model Exported from COBRA Toolbox (emilpaulitz/PCM), a genome-scale metabolic model of an organism or community that the file does not name. It holds 5 reactions and 10 genes.

- 3 O2, oxygen + 5 H+, proton + 3 [Reduced NADPH---hemoprotein reductase] + Heme → 3 H2O, water + 3 [Oxidized NADPH---hemoprotein reductase] + Fe2+ + CO + Biliverdin in the chloroplast. protoheme,NADPH---hemoprotein reductase:oxygen oxidoreductase (alpha-methene-oxidizing, hydroxylating) (EC 1.14.14.18), encoded by At1g58300 or At1g69720 or At2g26670. KEGG R00311; MetaNetX MNXR106466. Imported from aragem model, gpr from Uniprot
- 4 H+, proton + 2 Reduced ferredoxin + Biliverdin → 2 Oxidized ferredoxin + (3Z)-Phytochromobilin in the chloroplast. (3Z)-phytochromobilin:ferredoxin oxidoreductase (EC 1.3.7.4), encoded by At3g09150. KEGG R03678; MetaNetX MNXR148295. Evidence and GPR from Uniprot or BRENDA
- 3 O2, oxygen + 8 H+, proton + 6 Reduced ferredoxin + Heme → 3 H2O, water + 6 Oxidized ferredoxin + Fe2+ + CO + Biliverdin in the chloroplast. protoheme,reduced ferredoxin:oxygen oxidoreductase (alpha-methene-oxidizing, hydroxylating) (EC 1.14.15.20), encoded by A0ABD1G529 or A0ABD1G539 or A0ABD1G567. KEGG R11579; MetaNetX MNXR114871. Imported from aragem model, gpr from Uniprot
- O2, oxygen + 2 H+, proton + 2 Reduced ferredoxin + Pheophorbide a → 2 Oxidized ferredoxin + Red chlorophyll catabolite in the chloroplast. pheophorbide-a,ferredoxin:oxygen oxidoreductase (biladiene-forming) (EC 1.14.15.17), encoded by At3g44880. KEGG R08921; MetaNetX MNXR150447. Imported from aragem model, gpr from Uniprot
- 2 S-Adenosylmethionine + Coproporphyrinogen_III → 2 CO2, carbon dioxide + 2 L-Methionine + Protoporphyrinogen_IX + 2 5'-Deoxyadenosine in the chloroplast. coproporphyrinogen-III:S-adenosyl-L-methionine oxidoreductase(decarboxylating) (EC 1.3.98.3), encoded by Potri.015G090400 or Potri.012G092900. Rhea 15425, 15426; KEGG R06895; MetaNetX MNXR190830. Evidence and GPR from Uniprot or BRENDA

Genes: At1g58300, At1g69720, At2g26670, A0ABD1G529, A0ABD1G539, A0ABD1G567, At3g44880, At3g09150, Potri.015G090400, Potri.012G092900